One subsystem of EMBL GEMs Bacteroides neonati MS4, a genome-scale metabolic model of Bacteroides neonati MS4: 21 reactions and 16 genes.
The model file names no subsystems; reactions are grouped by the subsystem or pathway that their identifiers have in BiGG, VMH, KEGG or MetaCyc, so a group may be only a fragment of its pathway.

1. 3-deoxy -D-manno-octulosonic -acid 8-phosphate synthase, EC 2.5.1.55
   D-Arabinose 5-phosphate + H2O + Phosphoenolpyruvate => 3-Deoxy-D-manno-octulosonate 8-phosphate + Phosphate  (cytosol)
   Genes: WP_042371307.1

2. 3-deoxy-manno-octulosonate-8-phosphatase, EC 3.1.3.45
   H2O + 3-Deoxy-D-manno-octulosonate 8-phosphate => 3-Deoxy-D-manno-2-octulosonate + Phosphate  (cytosol)
   Genes: WP_042368249.1 or WP_042372041.1

3. 3-deoxy-manno-octulosonate cytidylyltransferase, EC 2.7.7.38
   CTP + 3-Deoxy-D-manno-2-octulosonate => CMP-3-deoxy-D-manno-octulosonate + Diphosphate  (cytosol)
   Genes: WP_074434163.1

4. 3-deoxy-D-manno-octulosonic acid transferase, EC 2.4.99.12
   CMP-3-deoxy-D-manno-octulosonate + 2,3,2'3'-Tetrakis(beta-hydroxymyristoyl)-D-glucosaminyl-1,6-beta-D-glucosamine 1,4'-bisphosphate => CMP + H+ + KDO-lipid IV(A)  (cytosol)
   Genes: WP_042366806.1

5. 3-deoxy-D-manno-octulosonic acid transferase, EC 2.4.99.13
   CMP-3-deoxy-D-manno-octulosonate + KDO-lipid IV(A) => CMP + H+ + KDO(2)-lipid IV(A)  (cytosol)
   Genes: WP_042366806.1

6. Endotoxin Synthesis (lauroyl transferase), EC 2.3.1.241
   Dodecanoyl-ACP (n-C12:0ACP) + KDO(2)-lipid IV(A) => Acyl carrier protein + KDO(2)-lipid IV(A) with laurate  (cytosol)
   Genes: WP_042367101.1

7. UDP-N-acetylglucosamine acyltransferase, EC 2.3.1.129
   (R)-3-Hydroxytetradecanoyl-[acyl-carrier protein] + UDP-N-acetyl-D-glucosamine <=> Acyl carrier protein + UDP-3-O-(3-hydroxytetradecanoyl)-N-acetylglucosamine  (cytosol)
   Genes: WP_042368598.1 or (WP_042367111.1 and WP_042368598.1)

8. UDP-3-O-acetylglucosamine deacetylase, EC 3.5.1.108
   H2O + UDP-3-O-(3-hydroxytetradecanoyl)-N-acetylglucosamine => Acetate + UDP-3-O-(3-hydroxytetradecanoyl)-D-glucosamine  (cytosol)
   Genes: WP_042368596.1

9. UDP-3-O-(3-hydroxymyristoyl)glucosamine acyltransferase, EC 2.3.1.191
   (R)-3-Hydroxytetradecanoyl-[acyl-carrier protein] + UDP-3-O-(3-hydroxytetradecanoyl)-D-glucosamine => Acyl carrier protein + H+ + UDP-2,3-bis(3-hydroxytetradecanoyl)glucosamine  (cytosol)
   Genes: WP_042368594.1

10. Lipid A disaccaride synthase, EC 2.4.1.182
   2,3-Bis(3-hydroxytetradecanoyl)-beta-D-glucosaminyl 1-phosphate + UDP-2,3-bis(3-hydroxytetradecanoyl)glucosamine => H+ + Lipid A Disaccharide + UDP  (cytosol)
   Genes: WP_042368739.1

11. Tetraacyldisaccharide 4'kinase, EC 2.7.1.130
   ATP + Lipid A Disaccharide => ADP + H+ + 2,3,2'3'-Tetrakis(beta-hydroxymyristoyl)-D-glucosaminyl-1,6-beta-D-glucosamine 1,4'-bisphosphate  (cytosol)
   Genes: WP_042371353.1

12. UDP-sugar hydrolase, EC 3.6.1.54
   H2O + UDP-2,3-bis(3-hydroxytetradecanoyl)glucosamine => 2 H+ + 2,3-Bis(3-hydroxytetradecanoyl)-beta-D-glucosaminyl 1-phosphate + UMP  (cytosol)
   Genes: WP_042370687.1

13. Endotoxin Synthesis (myristoyl transferase), EC 2.3.1.243
   KDO(2)-lipid IV(A) with laurate + Myristoyl-ACP (n-C14:0ACP) => Acyl carrier protein + KDO(2)-lipid (A)  (cytosol)

14. Lipid A transport via ABC system (periplasm)
   ATP [cytosol] + H2O [cytosol] + KDO(2)-lipid (A) [cytosol] => ADP [cytosol] + H+ [cytosol] + Phosphate [cytosol] + KDO(2)-lipid (A) [periplasm]
   Genes: WP_042367071.1 or WP_042373190.1

15. Phosphoethanolamine transferase (c-C16:1)
   KDO(2)-lipid (A) + Phosphatidylethanolamine (dihexadec-9enoyl, n-C16:1) => 1,2-Diacyl-sn-glycerol (dihexadec-9-enoyl, n-C16:1) + Phosphoethanolamine KDO(2)-lipid (A)  (periplasm)
   Genes: WP_024996464.1

16. Phosphoethanolamine lipid A transport via vector (periplasm to extracellular)
   Phosphoethanolamine KDO(2)-lipid (A) [periplasm] => Phosphoethanolamine KDO(2)-lipid (A) [extracellular space]

17. Phosphoethanolamine transferase (c-C16:1)
   KDO(2)-lipid (A) + Phosphatidylethanolamine (dioctadec-11-enoyl, n-C18:1) => 1,2-Diacyl-sn-glycerol (dioctadec-11-enoyl, n-C18:1) + Phosphoethanolamine KDO(2)-lipid (A)  (periplasm)
   Genes: WP_024996464.1

18. Galactosyltransferase LPS O antigen biosynthesis
   Undecaprenyl phosphate + UDPgalactose => UMP + Undecaprenyl-diphosphate-galactose  (cytosol)

19. Rhamnosyl transferase LPS O antigen biosynthesis
   DTDP-L-rhamnose + Undecaprenyl-diphosphate-galactose => DTDP + H+ + Undecaprenyl-diphosphate-galactose-rhamnose  (cytosol)

20. Mannosyl transferase LPS O antigen biosynthesis
   GDP-D-mannose + Undecaprenyl-diphosphate-galactose-rhamnose => GDP + H+ + Undecaprenyl-diphosphate-galactose-rhamnose-mannose  (cytosol)

21. Abequosyl transferase LPS O antigen biosynthesis
   Undecaprenyl-diphosphate-galactose-rhamnose-mannose + CDP-abequose => CDP + H+ + Undecaprenyl diphosphate galactose-rhamnose-mannose-abequose  (cytosol)

Subsystem: Lipopolysaccharide Biosynthesis / Recycling